Starch and sucrose metabolism in Enterococcus faecalis TX0104
Subsystem of AGORA 1.03 Enterococcus faecalis TX0104, a genome-scale metabolic model of Enterococcus faecalis TX0104. It holds 12 reactions and 13 genes.

1. 1,4-beta-D-Glucan glucohydrolase, EC 3.2.1.21, 3.2.1.74
   cellobiose + H2O → 2 D-glucose  (cytosol)
   Genes: 491074.3.peg.2066 or 491074.3.peg.224 or 491074.3.peg.619 or 491074.3.peg.624

2. beta-glucosidase (methyl-alpha-D-glucoside)
   H2O + alpha-Methyl-D-glucoside ⇌ D-glucose + methanol  (cytosol)
   Genes: 491074.3.peg.2066 or 491074.3.peg.224 or 491074.3.peg.619 or 491074.3.peg.624

3. beta-glucosidase
   H2O + beta-Methylglucoside ⇌ D-glucose + methanol  (cytosol)
   Genes: 491074.3.peg.2066 or 491074.3.peg.224 or 491074.3.peg.619 or 491074.3.peg.624

4. Maltose phosphorylase
   Maltose + phosphate ⇌ beta D-Glucose 1-phosphate + D-glucose  (cytosol)
   Genes: 491074.3.peg.2003

5. alpha,alpha-Trehalose:orthophosphate beta-D-glucosyltransferase
   phosphate + Trehalose ⇌ beta D-Glucose 1-phosphate + D-glucose  (cytosol)
   Genes: 491074.3.peg.2003

6. 1,4-beta-D-Glucan glucohydrolase, reversible
   cellobiose + H2O ⇌ 2 beta D-glucose  (cytosol)
   Genes: 491074.3.peg.2066 or 491074.3.peg.224 or 491074.3.peg.619 or 491074.3.peg.624

7. beta-fructofuranosidase, EC 3.2.1.26
   H2O + Sucrose 6-phosphate → D-Fructose + D-Glucose 6-phosphate  (cytosol)
   Genes: 491074.3.peg.221 or 491074.3.peg.2620

8. trehalose 6-phosphate:phosphate b-D-glucosyltransferase
   phosphate + alpha,alpha-Trehalose 6-phosphate ⇌ D-Glucose 1-phosphate + D-Glucose 6-phosphate  (cytosol)
   Genes: 491074.3.peg.1778

9. Alpha-Glucosidase, EC 3.2.1.20
   H2O + Maltose → 2 D-glucose  (cytosol)
   Genes: 491074.3.peg.453 or 491074.3.peg.46

10. maltose-6-phosphate hydrolase
   H2O + Maltose 6-phosphate → D-Glucose 6-phosphate + D-glucose  (cytosol)

11. maltose O-acetyltransferase, EC 2.3.1.79
   Acetyl-CoA + Maltose ⇌ Acetyl-maltose + CoA  (cytosol)
   Genes: 491074.3.peg.179 or 491074.3.peg.2880

12. trehalose-6-phosphate hydrolase, EC 3.2.1.122, 3.2.1.93
   H2O + alpha,alpha-Trehalose 6-phosphate → D-Glucose 6-phosphate + D-glucose  (cytosol)
   Genes: 491074.3.peg.45

Genes: 491074.3.peg.2066, 491074.3.peg.224, 491074.3.peg.619, 491074.3.peg.624, 491074.3.peg.221, 491074.3.peg.2620, 491074.3.peg.453, 491074.3.peg.46, 491074.3.peg.179, 491074.3.peg.2880, 491074.3.peg.2003, 491074.3.peg.45, 491074.3.peg.1778